Path2Models BMID000000141324: C5-Branched dibasic acid metabolism
Organism: Salmonella paratyphi A (strain AKU_12601)
5 reactions and 17 genes.
The model assigns no subsystems; reactions are grouped by the KEGG pathway of their KEGG reaction, so a group may be only a fragment of its pathway. Arrows are two-way because the pipeline did not curate directions.

1. R03898 (MNXR15483_i), EC 4.2.1.35
   H2O + citraconate(2-) <=> D-erythro-3-methylmalate(2-)  (intracellular)
   Genes: SSPA0108 or SSPA0109
   KEGG R03898

2. (2R,3S)-3-methylmalate:NAD+ oxidoreductase (MNXR14719_i), EC 1.1.1.85, 1.1.1.n5
   NADH(2-) + CO(2) + 2-oxobutanoate <=> D-erythro-3-methylmalate(2-) + NAD(+)  (intracellular)
   Genes: SSPA0110
   KEGG R00994

3. (R)-2-Methylmalate hydro-lyase (MNXR7636_i), EC 4.2.1.35
   H2O + citraconate(2-) <=> D-citramalate(2-)  (intracellular)
   Genes: SSPA0108 or SSPA0109
   KEGG R03896

4. pyruvate:pyruvate acetaldehydetransferase (decarboxylating) (MNXR392_i), EC 2.2.1.6, 4.1.3.18
   H(+) + 2 pyruvate <=> CO(2) + 2-acetyllactate  (intracellular)
   Genes: SSPA0114 or SSPA0115 or SSPA3403 or SSPA3404 or SSPA3485 or SSPA3486 or MetaCyc_GH9O_146_MONOMER or MetaCyc_GH9O_147_MONOMER or MetaCyc_GH9O_4707_MONOMER or MetaCyc_GH9O_4708_MONOMER or MetaCyc_GH9O_4836_MONOMER or MetaCyc_GH9O_4837_MONOMER
   KEGG R00006, R00226

5. Itaconate:CoA ligase (ADP-forming) (MNXR3139_i), EC 6.2.1.5
   CoA + itaconate(2-) + ATP <=> itaconyl-CoA(5-) + ADP + phosphate  (intracellular)
   Genes: SSPA1866 or SSPA1867
   KEGG R02404

Genes: SSPA0108, SSPA0109, SSPA0110, SSPA0114, SSPA0115, SSPA3403, SSPA3404, SSPA3485, SSPA3486, MetaCyc_GH9O_146_MONOMER, MetaCyc_GH9O_147_MONOMER, MetaCyc_GH9O_4707_MONOMER, MetaCyc_GH9O_4708_MONOMER, MetaCyc_GH9O_4836_MONOMER, MetaCyc_GH9O_4837_MONOMER, SSPA1866, SSPA1867